Cardiolipin Biosynthesis CL(i-13:0/i-20:0/i-22:0/a-13:0) (SMP0059802, PW060746)

Organism: Homo sapiens
Category: Disease

Summary:
Cardiolipin (CL) is an important component of the inner mitochondrial membrane where it constitutes about 20% of the total lipid composition. It is essential for the optimal function of numerous enzymes that are involved in mitochondrial energy metabolism. (Wikipedia) Cardiolipin biosynthesis occurs mainly in the mitochondria, but there also exists an alternative synthesis route for CDP-diacylglycerol that takes place in the endoplasmic reticulum. This second route may supplement this pathway. All membrane-localized enzymes are coloured dark green in the image. First, dihydroxyacetone phosphate (or glycerone phosphate) from glycolysis is used by the cytosolic enzyme glycerol-3-phosphate dehydrogenase [NAD(+)] to synthesize sn-glycerol 3-phosphate. Second, the mitochondrial outer membrane enzyme glycerol-3-phosphate acyltransferase esterifies an acyl-group to the sn-1 position of sn-glycerol 3-phosphate to form 1-acyl-sn-glycerol 3-phosphate (lysophosphatidic acid or LPA). Third, the enzyme 1-acyl-sn-glycerol-3-phosphate acyltransferase converts LPA into phosphatidic acid (PA or 1,2-diacyl-sn-glycerol 3-phosphate) by esterifying an acyl-group to the sn-2 position of the glycerol backbone. PA is then transferred to the inner mitochondrial membrane to continue cardiolipin synthesis. Fourth, magnesium-dependent phosphatidate cytidylyltransferase catalyzes the conversion of PA into CDP-diacylglycerol. Fifth, CDP-diacylglycerol--glycerol-3-phosphate 3-phosphatidyltransferase synthesizes phosphatidylglycerophosphate (PGP). Sixth, phosphatidylglycerophosphatase and protein-tyrosine phosphatase dephosphorylates PGP to form phosphatidylglycerol (PG). Last, cardiolipin synthase catalyzes the synthesis of cardiolipin by transferring a phosphatidyl group from a second CDP-diacylglycerol to PG. It requires a divalent metal cation cofactor. Newly synthesized cardiolipins undergo remodeling, a process carried out by the enzyme tafazzin. A mutated tafazzin gene disrupts this post-synthetic remodeling and causes Barth syndrome (BTHS), an X-linked human disease (PMID: 16973164). BTHS patients seem to lack acyl specificity and consequently, many potential cardiolipin species can exist (PMID: 16226238).

Steps:
1. NADH + Dihydroxyacetone phosphate + Hydrogen Ion => NAD + Glycerol 3-phosphate; enzyme: Glycerol-3-phosphate dehydrogenase [NAD(+)], cytoplasmic (GPD1)
2. Isotridecanoyl-CoA + Glycerol 3-phosphate => Coenzyme A + LPA(i-13:0/0:0); enzyme: Glycerol-3-phosphate acyltransferase 1, mitochondrial (GPAM)
3. LPA(i-13:0/0:0) + Isoeicosanoyl-CoA => Coenzyme A + PA(i-13:0/i-20:0); enzyme: 1-acyl-sn-glycerol-3-phosphate acyltransferase epsilon (AGPAT5)
4. Cytidine triphosphate + PA(i-13:0/i-20:0) => CDP-DG(i-13:0/i-20:0) + Pyrophosphate; enzyme: Phosphatidate cytidylyltransferase 2 (CDS2); EC 2.7.7.41
5. CDP-DG(i-13:0/i-20:0) + Glycerol 3-phosphate => Cytidine monophosphate + PGP(i-13:0/i-20:0); enzyme: CDP-diacylglycerol--glycerol-3-phosphate 3-phosphatidyltransferase, mitochondrial (PGS1); EC 2.7.8.5
6. Water + PGP(i-13:0/i-20:0) => PG(i-13:0/i-20:0) + Phosphate; enzyme: Phosphatidylglycerophosphatase and protein-tyrosine phosphatase 1 (PTPMT1)
7. PG(i-13:0/i-20:0) + CDP-DG(i-22:0/a-13:0) => Cytidine monophosphate + CL(i-13:0/i-20:0/i-22:0/a-13:0); enzyme: Cardiolipin synthase (CRLS1)

Linked pathways:
Glycolysis via Dihydroxyacetone phosphate

Proteins:
Phosphatidate cytidylyltransferase 2 (CDS2, O95674); Cardiolipin synthase (CRLS1, Q9UJA2); CDP-diacylglycerol--glycerol-3-phosphate 3-phosphatidyltransferase, mitochondrial (PGS1, Q32NB8); Glycerol-3-phosphate acyltransferase 1, mitochondrial (GPAM, Q9HCL2); Glycerol-3-phosphate dehydrogenase [NAD(+)], cytoplasmic (GPD1, P21695); Phosphatidylglycerophosphatase and protein-tyrosine phosphatase 1 (PTPMT1, Q8WUK0); 1-acyl-sn-glycerol-3-phosphate acyltransferase epsilon (AGPAT5, Q9NUQ2)

Metabolites:
CDP-DG(i-13:0/i-20:0); CDP-DG(i-22:0/a-13:0); CL(i-13:0/i-20:0/i-22:0/a-13:0); Coenzyme A; Cytidine monophosphate; Cytidine triphosphate; Dihydroxyacetone phosphate; Glycerol 3-phosphate; Hydrogen Ion; Isoeicosanoyl-CoA; Isotridecanoyl-CoA; LPA(i-13:0/0:0); NAD; NADH; PA(i-13:0/i-20:0); PG(i-13:0/i-20:0); PGP(i-13:0/i-20:0); Phosphate; Pyrophosphate; Water

References:
PMID 16678169, PMID 21173190, PMID 22409430, PMID 18238778, PMID 16460752, PMID 24549054, PMID 7772607, PMID 14702039, PMID 17974005